One subsystem of bin61.mdl (vicru93/Community-scale-metabolic-modelling-in-AD), a genome-scale metabolic model of an organism or community that the file does not name: 9 reactions and 16 genes.
The model file names no subsystems; reactions are grouped by the subsystem or pathway that their identifiers have in BiGG, VMH, KEGG or MetaCyc, so a group may be only a fragment of its pathway.

1. ATP:alpha-D-glucose-1-phosphate adenylyltransferase, EC 2.7.7.27
   ATP + Glucose-1-phosphate -> PPi + ADPglucose  (cytosol)
   Genes: bin61.fa_assembly.RAST.CDS.1091 and bin61.fa_assembly.RAST.CDS.1092_mRNA and bin61.fa_assembly.RAST.CDS.1092 and bin61.fa_assembly.RAST.CDS.1091_mRNA

2. alpha,alpha-Trehalose-6-phosphate phosphoglucohydrolase, EC 3.2.1.93, 3.2.1.122
   H2O + Trehalose 6-phosphate <-> D-Glucose + D-glucose-6-phosphate  (cytosol)
   Genes: bin61.fa_assembly.RAST.CDS.128_mRNA and bin61.fa_assembly.RAST.CDS.128

3. Amylomaltase (maltotetraose), EC 2.4.1.8, 3.2.1.20, 4.2.1.131, 2.4.1.25
   Maltose + Maltotetraose <-> D-Glucose + Maltopentaose  (cytosol)
   Genes: bin61.fa_assembly.RAST.CDS.884_mRNA and bin61.fa_assembly.RAST.CDS.884

4. Amylomaltase (maltopentaose), EC 2.4.1.8, 3.2.1.20, 4.2.1.131, 2.4.1.25
   Maltose + Maltopentaose <-> D-Glucose + Maltohexaose  (cytosol)
   Genes: bin61.fa_assembly.RAST.CDS.884_mRNA and bin61.fa_assembly.RAST.CDS.884

5. Amylomaltase (maltotriose), EC 2.4.1.8, 3.2.1.20, 4.2.1.131, 2.4.1.25
   Maltose + Amylotriose <-> D-Glucose + Maltotetraose  (cytosol)
   Genes: bin61.fa_assembly.RAST.CDS.884_mRNA and bin61.fa_assembly.RAST.CDS.884

6. Maltodextrin glucosidase (maltotriose), EC 3.2.1.20, 2.4.1.8
   H2O + Amylotriose <-> D-Glucose + Maltose  (cytosol)
   Genes: bin61.fa_assembly.RAST.CDS.572 and bin61.fa_assembly.RAST.CDS.572_mRNA

7. maltose glucohydrolase, EC 3.2.1.20
   H2O + Maltose -> 2 D-Glucose  (cytosol)
   Genes: bin61.fa_assembly.RAST.CDS.572 and bin61.fa_assembly.RAST.CDS.572_mRNA

8. Sucrose 6-phosphate fructohydrolase, EC 3.2.1.26
   H2O + 6-Phosphosucrose <-> D-glucose-6-phosphate + D-Fructose  (cytosol)
   Genes: bin61.fa_assembly.RAST.CDS.83_mRNA and bin61.fa_assembly.RAST.CDS.83

9. cellobiose glucohydrolase, EC 3.2.1.74, 3.2.1.21
   H2O + CELB -> 2 D-Glucose  (cytosol)
   Genes: bin61.fa_assembly.RAST.CDS.976_mRNA and bin61.fa_assembly.RAST.CDS.980 and bin61.fa_assembly.RAST.CDS.980_mRNA and bin61.fa_assembly.RAST.CDS.976

Subsystem: Starch and sucrose metabolism